v4.1.2 (Halion1/dFBA-Y.lipo): Alkane metabolism
Organism: Yarrowia lipolytica
12 reactions and 13 genes.

1. alkane oxidase (C10)
   H+ + NADPH + oxygen + decane => H2O + NADP(+) + decanol  (cytoplasm)
   Genes: YALI0E25982g or YALI0B13816g
   Note: Manual curation from iYali4

2. long-chain alcohol dehydrogenase (C10)
   H2O + 2 NAD + decanol <=> 2 H+ + 2 NADH + decanal  (cytoplasm)
   Genes: YALI0F09603g or YALI0D25630g or YALI0E07787g or YALI0A16379g or YALI0E15818g or YALI0D02167g or YALI0A15147g or YALI0E07766g
   Note: Manual curation from iYali4

3. long-chain aldehyde dehydrogenase (C10), EC 1.2.1.48
   H2O + NAD + decanal => 2 H+ + NADH + decanoate  (cytoplasm)
   Genes: YALI0F09603g or YALI0D25630g or YALI0E07787g or YALI0A16379g or YALI0E15818g or YALI0D02167g or YALI0A15147g or YALI0E07766g
   Note: Manual curation from iYali4

4. long-chain aldehyde dehydrogenase (C16), EC 1.2.1.48
   H2O + NAD + decanal => 2 H+ + NADH + decanoate  (cytoplasm)
   Genes: YALI0F09603g or YALI0D25630g or YALI0E07787g or YALI0A16379g or YALI0E15818g or YALI0D02167g or YALI0A15147g or YALI0E07766g
   Note: Manual curation from iYali4

5. long-chain alcohol oxidase (C10), EC 1.1.3.20
   oxygen + decanol => hydrogen peroxide + decanal  (cytoplasm)
   Genes: YALI0B14014g
   Note: Manual curation from iYali4

6. alkane oxidase (C12)
   H+ + NADPH + oxygen + dodecane => H2O + NADP(+) + dodecanol  (cytoplasm)
   Genes: YALI0B01848g or YALI0B13816g
   Note: Manual curation from iYali4

7. long-chain alcohol dehydrogenase (C12)
   H2O + 2 NAD + dodecanol <=> 2 H+ + 2 NADH + dodecanal  (cytoplasm)
   Genes: YALI0F09603g or YALI0D25630g or YALI0E07787g or YALI0A16379g or YALI0E15818g or YALI0D02167g or YALI0A15147g or YALI0E07766g
   Note: Manual curation from iYali4

8. long-chain aldehyde dehydrogenase (C12), EC 1.2.1.48
   H2O + NAD + dodecanal => 2 H+ + NADH + decanoate  (cytoplasm)
   Genes: YALI0F09603g or YALI0D25630g or YALI0E07787g or YALI0A16379g or YALI0E15818g or YALI0D02167g or YALI0A15147g or YALI0E07766g
   Note: Manual curation from iYali4

9. long-chain alcohol oxidase (C12), EC 1.1.3.20
   oxygen + dodecanol => hydrogen peroxide + dodecanal  (cytoplasm)
   Genes: YALI0B14014g
   Note: Manual curation from iYali4

10. alkane oxidase (C16)
   H+ + NADPH + oxygen + hexadecane => H2O + NADP(+) + hexadecanol  (cytoplasm)
   Genes: YALI0B01848g or YALI0B13816g or YALI0F01320g
   Note: Manual curation from iYali4

11. long-chain alcohol dehydrogenase (C16)
   H2O + 2 NAD + hexadecanol <=> 2 H+ + 2 NADH + hexadecanal  (cytoplasm)
   Genes: YALI0F09603g or YALI0D25630g or YALI0E07787g or YALI0A16379g or YALI0E15818g or YALI0D02167g or YALI0A15147g or YALI0E07766g
   Note: Manual curation from iYali4

12. long-chain alcohol oxidase (C16), EC 1.1.3.20
   oxygen + hexadecanol => hydrogen peroxide + hexadecanal  (cytoplasm)
   Genes: YALI0B14014g
   Note: Manual curation from iYali4